Purine and Pyrimidine Biosynthesis in an organism or community that the file does not name
Subsystem of GCF_000008765.1-checkpoint (canc1993/cheshire-gapfilling), a genome-scale metabolic model of an organism or community that the file does not name. It holds 25 reactions and 26 genes.
The model file names no subsystems; reactions are grouped by the subsystem or pathway that their identifiers have in BiGG, VMH, KEGG or MetaCyc, so a group may be only a fragment of its pathway.

- 5-amino-1-(5-phospho-D-ribosyl)imidazole-4-carboxylate <=> 5-phosphoribosyl-5-carboxyaminoimidazole in the cytosol. Phosphoribosylaminoimidazole carboxylase (mutase rxn) (EC 5.4.99.18), encoded by G_NP_347412_1 or NP_348018.1.
- L-Aspartate + Carbamoyl phosphate => N-Carbamoyl-L-aspartate + H+ + Phosphate in the cytosol. Aspartate carbamoyltransferase (EC 2.1.3.2), encoded by G_NP_349261_1 or (G_NP_349260_1 and NP_349261.1).
- (S)-Dihydroorotate + H2O <=> N-Carbamoyl-L-aspartate + H+ in the cytosol. Dihydroorotase (EC 3.5.2.3), encoded by NP_347159.1.
- ATP + L-Glutamine + H2O + UTP => ADP + CTP + L-Glutamate + 2 H+ + Phosphate in the cytosol. CTP synthase (glutamine) (EC 6.3.4.2), encoded by NP_349494.1.
- (S)-Dihydroorotate + Menaquinone 8 => Menaquinol 8 + Orotate in the cytosol. Dihydroorotic acid (menaquinone-8), encoded by G_NP_349257_1 and NP_349258.1.
- Orotidine 5'-phosphate + Diphosphate <=> Orotate + 5-Phospho-alpha-D-ribose 1-diphosphate in the cytosol. Orotate phosphoribosyltransferase (EC 2.4.2.10), encoded by NP_346674.1.
- L-Glutamine + H2O + 5-Phospho-alpha-D-ribose 1-diphosphate => L-Glutamate + Diphosphate + 5-Phospho-beta-D-ribosylamine in the cytosol. Glutamine phosphoribosyldiphosphate amidotransferase (EC 2.4.2.14), encoded by NP_348020.1.
- ATP + Glycine + 5-Phospho-beta-D-ribosylamine <=> ADP + N1-(5-Phospho-D-ribosyl)glycinamide + H+ + Phosphate in the cytosol. Phosphoribosylglycinamide synthase (EC 6.3.4.13), encoded by NP_348024.1.
- 10-Formyltetrahydrofolate + N1-(5-Phospho-D-ribosyl)glycinamide <=> N2-Formyl-N1-(5-phospho-D-ribosyl)glycinamide + H+ + 5,6,7,8-Tetrahydrofolate in the cytosol. Phosphoribosylglycinamide formyltransferase (EC 2.1.2.2), encoded by NP_348022.1.
- ATP + N2-Formyl-N1-(5-phospho-D-ribosyl)glycinamide + L-Glutamine + H2O => ADP + 2-(Formamido)-N1-(5-phospho-D-ribosyl)acetamidine + L-Glutamate + H+ + Phosphate in the cytosol. Phosphoribosylformylglycinamidine synthase (EC 6.3.5.3), encoded by NP_348281.1.
- ATP + 2-(Formamido)-N1-(5-phospho-D-ribosyl)acetamidine => ADP + 5-amino-1-(5-phospho-D-ribosyl)imidazole + 2 H+ + Phosphate in the cytosol. Phosphoribosylaminoimidazole synthase (EC 6.3.3.1), encoded by NP_348021.1.
- 5-amino-1-(5-phospho-D-ribosyl)imidazole + ATP + Bicarbonate => 5-phosphoribosyl-5-carboxyaminoimidazole + ADP + H+ + Phosphate in the cytosol. Phosphoribosylaminoimidazole carboxylase (EC 6.3.4.18), encoded by NP_347412.1.
- 10-Formyltetrahydrofolate + 5-Amino-1-(5-Phospho-D-ribosyl)imidazole-4-carboxamide <=> 5-Formamido-1-(5-phospho-D-ribosyl)imidazole-4-carboxamide + 5,6,7,8-Tetrahydrofolate in the cytosol. Phosphoribosylaminoimidazolecarboxamide formyltransferase (EC 2.1.2.3), encoded by G_NP_348023_1 or NP_349059.1.
- H2O + IMP <=> 5-Formamido-1-(5-phospho-D-ribosyl)imidazole-4-carboxamide in the cytosol. IMP cyclohydrolase (EC 3.5.4.10), encoded by G_NP_348023_1 or NP_349059.1.
- (S)-Dihydroorotate + O2 => Hydrogen peroxide + Orotate in the cytosol. Dihydoorotic acid dehydrogenase  irreversible (EC 1.3.99.11), encoded by G_NP_349257_1 or (G_NP_349257_1 and NP_349258.1).
- H+ + Orotidine 5'-phosphate => CO2 + UMP in the cytosol. Orotidine-5'-phosphate decarboxylase (EC 4.1.1.23), encoded by NP_349259.1.
- 5-amino-1-(5-phospho-D-ribosyl)imidazole-4-carboxylate + L-Aspartate + ATP => (S)-2-[5-Amino-1-(5-phospho-D-ribosyl)imidazole-4-carboxamido]succinate + ADP + H+ + Phosphate in the cytosol. Phosphoribosylaminoimidazolesuccinocarboxamide synthase (EC 6.3.2.6), encoded by NP_348019.1.
- (S)-2-[5-Amino-1-(5-phospho-D-ribosyl)imidazole-4-carboxamido]succinate <=> 5-Amino-1-(5-Phospho-D-ribosyl)imidazole-4-carboxamide + Fumarate in the cytosol. Adenylosuccinate lyase (EC 4.3.2.2), encoded by NP_348446.1.
- N6-(1,2-Dicarboxyethyl)-AMP <=> AMP + Fumarate in the cytosol. Adenylsuccinate lyase (EC 4.3.2.2), encoded by NP_348446.1.
- L-Aspartate + GTP + IMP => N6-(1,2-Dicarboxyethyl)-AMP + GDP + 2 H+ + Phosphate in the cytosol. Adenylosuccinate synthase (EC 6.3.4.4), encoded by NP_350176.1.
- DATP + GMP <=> DADP + GDP in the cytosol. Guanylate kinase  GMPdATP (EC 2.7.4.8), encoded by NP_348344.1.
- GMP + 2 H+ + NADPH => IMP + NADP+ + Ammonium in the cytosol. GMP reductase (EC 1.7.1.7), encoded by NP_350059.1.
- H2O + IMP + NAD+ => H+ + NADH + Xanthosine 5'-phosphate in the cytosol. IMP dehydrogenase (EC 1.1.1.205), encoded by NP_349307.1.
- ATP + Ammonium + Xanthosine 5'-phosphate => AMP + GMP + 2 H+ + Diphosphate in the cytosol. GMP synthase (EC 6.3.5.2), encoded by NP_349306.1.
- ATP + L-Glutamine + H2O + Xanthosine 5'-phosphate => AMP + L-Glutamate + GMP + 2 H+ + Diphosphate in the cytosol. GMP synthase (EC 6.3.5.2), encoded by NP_349306.1.